One subsystem of 1217704.0 (lanl/friendlyNets), a genome-scale metabolic model of Acinetobacter sp. NIPH 284: 8 reactions and 6 genes.
The model file names no subsystems; reactions are grouped by the subsystem or pathway that their identifiers have in BiGG, VMH, KEGG or MetaCyc, so a group may be only a fragment of its pathway.

reaction | equation | compartment | EC | gene rule | PMID
5-methyltetrahydrofolate:NADP+ oxidoreductase | 5-Methyltetrahydrofolate + NADP <=> 5-10-Methylenetetrahydrofolate + NADPH + H+ | cytosol | 1.5.1.20 | ENW80433.1 | -
5,10-methylenetetrahydrofolate:NADP+ oxidoreductase | NADP + 5-10-Methylenetetrahydrofolate <=> 5-10-Methenyltetrahydrofolate + NADPH | cytosol | 1.5.1.5 | ENW84049.1 | -
5,10-Methenyltetrahydrofolate 5-hydrolase(decyclizing) | H2O + 5-10-Methenyltetrahydrofolate <=> H+ + 10-Formyltetrahydrofolate | cytosol | 3.5.4.9 | ENW84049.1 | -
rxn03005 | N-Formyl-GAR + 2 H+ + Tetrahydrofolate <=> GAR + H2O + 5-10-Methenyltetrahydrofolate | cytosol | 2.1.2.2 | ENW80373.1 | -
S-Aminomethyldihydrolipoylprotein:(6S)-tetrahydrofolate aminomethyltransferase (ammonia-forming) | H2O + 5-10-Methenyltetrahydrofolate <=> H+ + 5-Formyltetrahydrofolate | cytosol | 2.1.2.10 | ENW82592.1 | -
5-Formyltetrahydrofolate cyclo-ligase (ADP-forming) | 5-Formyltetrahydrofolate + ATP => ADP + Phosphate + 5-10-Methenyltetrahydrofolate | cytosol | 6.3.3.2 | ENW83925.1 | -
5,6,7,8-Tetrahydrofolate:NADP+ oxidoreductase | NADP + Tetrahydrofolate <=> NADPH + H+ + Dihydrofolate | cytosol | 1.5.1.3 | ENW79611.1 | -
Dihydrofolate:NADP+ oxidoreductase | Dihydrofolate + NADP <=> Folate + NADPH + H+ | cytosol | 1.5.1.3 | ENW79611.1 | -

Genes: ENW80433.1, ENW84049.1, ENW83925.1, ENW80373.1, ENW82592.1, ENW79611.1

Subsystem: One carbon pool by folate